Primary bile acid biosynthesis in Erwinia amylovora CFBP1430
Subsystem of Erwinia_amylovora_CFBP1430_SEED_model (roschlec/phdproject), a genome-scale metabolic model of Erwinia amylovora CFBP1430. It holds 6 reactions and 16 genes.
The model file names no subsystems; reactions are grouped by the subsystem or pathway that their identifiers have in BiGG, VMH, KEGG or MetaCyc, so a group may be only a fragment of its pathway.

reaction | equation | compartment | EC | gene rule | PMID
chenodeoxycholoyltaurine amidohydrolase | H2O + Taurochenodeoxycholate <=> Taurine + Chenodiol | cytosol_0 | 3.5.1.24, 3.5.1.74 | fig|665029.12.peg.5583 or fig|665029.12.peg.1304 or fig|665029.12.peg.714 or fig|665029.12.peg.1829 or fig|665029.12.peg.4468 or fig|665029.12.peg.3139 or fig|665029.12.peg.6242 or fig|665029.12.peg.1305 or fig|665029.12.peg.5059 or fig|665029.12.peg.6893 or fig|665029.12.peg.5058 or fig|665029.12.peg.2488 | -
Taurocholate amidohydrolase | H2O + Taurocholate <=> Taurine + Cholate | cytosol_0 | 3.5.1.24 | fig|665029.12.peg.2488 or fig|665029.12.peg.5058 or fig|665029.12.peg.6893 or fig|665029.12.peg.5059 or fig|665029.12.peg.1305 or fig|665029.12.peg.6242 or fig|665029.12.peg.714 or fig|665029.12.peg.5583 or fig|665029.12.peg.1304 or fig|665029.12.peg.3139 or fig|665029.12.peg.4468 or fig|665029.12.peg.1829 | -
Glycocholate amidohydrolase | H2O + Glycocholate <=> Glycine + Cholate | cytosol_0 | 3.5.1.24 | fig|665029.12.peg.6242 or fig|665029.12.peg.714 or fig|665029.12.peg.1304 or fig|665029.12.peg.5583 or fig|665029.12.peg.3139 or fig|665029.12.peg.4468 or fig|665029.12.peg.1829 or fig|665029.12.peg.2488 or fig|665029.12.peg.5058 or fig|665029.12.peg.5059 or fig|665029.12.peg.6893 or fig|665029.12.peg.1305 | -
Glycochenodeoxycholate amidohydrolase | H2O + Glycochenodeoxycholate <=> Glycine + Chenodiol | cytosol_0 | 3.5.1.24 | fig|665029.12.peg.5059 or fig|665029.12.peg.6893 or fig|665029.12.peg.1305 or fig|665029.12.peg.2488 or fig|665029.12.peg.5058 or fig|665029.12.peg.714 or fig|665029.12.peg.1304 or fig|665029.12.peg.5583 or fig|665029.12.peg.4468 or fig|665029.12.peg.3139 or fig|665029.12.peg.1829 or fig|665029.12.peg.6242 | -
3alpha 7alpha 12alpha 24 tetrahydroxy 5beta cholestanoyl CoA NAD oxidoreductase | NAD + 3alpha,7alpha,12alpha,24-Tetrahydroxy-5beta-cholestanoyl-CoA <=> NADH + H+ + 3alpha,7alpha,12alpha-Trihydroxy-5beta-24-oxocholestanoyl-CoA | cytosol_0 | 1.1.1.35 | fig|665029.12.peg.2421 or fig|665029.12.peg.3977 or fig|665029.12.peg.6175 or fig|665029.12.peg.223 | -
3alpha 7alpha 24 trihydroxy 5beta cholestanoyl CoA NAD oxidoreductase | NAD + 3alpha,7alpha,24-Trihydroxy-5beta-cholestanoyl-CoA <=> NADH + H+ + 3alpha,7alpha-Dihydroxy-5beta-24-oxocholestanoyl-CoA | cytosol_0 | 1.1.1.35 | fig|665029.12.peg.2421 or fig|665029.12.peg.3977 or fig|665029.12.peg.6175 or fig|665029.12.peg.223 | -

Genes: fig|665029.12.peg.5583, fig|665029.12.peg.1304, fig|665029.12.peg.714, fig|665029.12.peg.1829, fig|665029.12.peg.4468, fig|665029.12.peg.3139, fig|665029.12.peg.6242, fig|665029.12.peg.1305, fig|665029.12.peg.5059, fig|665029.12.peg.6893, fig|665029.12.peg.5058, fig|665029.12.peg.2488, fig|665029.12.peg.2421, fig|665029.12.peg.3977, fig|665029.12.peg.6175, fig|665029.12.peg.223